A KEGG organism pathway
Organism: Listeria monocytogenes SLCC2376 (serotype 4c) (Prokaryotes > Bacteria > Bacilli > Listeria)
Projected from a reference pathway through KEGG orthologs, so not all of it need apply to this organism.

Reaction sequence 1
1) UDP => dUDP. dUDP + Thioredoxin disulfide + H2O <=> Thioredoxin + UDP (R02018, EC 1.17.4.1). Catalysed by ribonucleoside-diphosphate reductase alpha chain: nrdA (LMOSLCC2376_2111); ribonucleoside-diphosphate reductase beta chain: nrdB (LMOSLCC2376_2110).
2) dUDP <=> dUTP. ATP + dUDP <=> ADP + dUTP (R02331, EC 2.7.4.6). Catalysed by nucleoside-diphosphate kinase: ndk (LMOSLCC2376_1891).
3) dUTP => dUMP. dUTP + H2O <=> dUMP + Diphosphate (R02100, EC 3.6.1.23). Catalysed by dUTP diphosphatase: LMOSLCC2376_1650.
4) dUMP => dTMP. dUMP + 5,10-Methylenetetrahydrofolate <=> Dihydrofolate + dTMP (R02101, EC 2.1.1.45). Catalysed by thymidylate synthase: thyA (LMOSLCC2376_1836).
5) dTMP => dTDP. ATP + dTMP <=> ADP + dTDP (R02094, EC 2.7.4.9). Catalysed by dTMP kinase: tmk (LMOSLCC2376_2588).
6) dTDP <=> dTTP. ATP + dTDP <=> ADP + dTTP (R02093, EC 2.7.4.6). Catalysed by nucleoside-diphosphate kinase: ndk.

Reaction sequence 2
1) UMP <=> UDP. ATP + UMP <=> ADP + UDP (R00158, EC 2.7.4.22). Catalysed by uridylate kinase: pyrH (LMOSLCC2376_1267).
2) UDP <=> UTP. ATP + UDP <=> ADP + UTP (R00156, EC 2.7.4.6). Catalysed by nucleoside-diphosphate kinase: ndk.
3) UTP => CTP. ATP + UTP + Ammonia <=> ADP + Orthophosphate + CTP (R00571, EC 6.3.4.2). Catalysed by CTP synthase: pyrG (LMOSLCC2376_2452). Alternatively: ATP + UTP + L-Glutamine + H2O <=> ADP + Orthophosphate + CTP + L-Glutamate (R00573, EC 6.3.4.2). Catalysed by CTP synthase: pyrG.
4) CTP <=> CDP. ATP + CDP <=> ADP + CTP (R00570, EC 2.7.4.6). Catalysed by nucleoside-diphosphate kinase: ndk.

Reaction sequence 3
1) ADP => dADP. dADP + Thioredoxin disulfide + H2O <=> Thioredoxin + ADP (R02017, EC 1.17.4.1). Catalysed by ribonucleoside-diphosphate reductase alpha chain: nrdA; ribonucleoside-diphosphate reductase beta chain: nrdB.
2) dADP => dATP. ATP + dADP <=> ADP + dATP (R01137, EC 2.7.4.6). Catalysed by nucleoside-diphosphate kinase: ndk.
3) New starting compound: GDP => dGDP. dGDP + Thioredoxin disulfide + H2O <=> GDP + Thioredoxin (R02019, EC 1.17.4.1). Catalysed by ribonucleoside-diphosphate reductase alpha chain: nrdA; ribonucleoside-diphosphate reductase beta chain: nrdB.
4) dGDP => dGTP. ATP + dGDP <=> ADP + dGTP (R01857, EC 2.7.4.6). Catalysed by nucleoside-diphosphate kinase: ndk.
5) New starting compound: CDP => dCDP. dCDP + Thioredoxin disulfide + H2O <=> Thioredoxin + CDP (R02024, EC 1.17.4.1). Catalysed by ribonucleoside-diphosphate reductase alpha chain: nrdA; ribonucleoside-diphosphate reductase beta chain: nrdB.
6) dCDP <=> dCTP. ATP + dCDP <=> ADP + dCTP (R02326, EC 2.7.4.6). Catalysed by nucleoside-diphosphate kinase: ndk.
7) New starting compound: UDP => dUDP. Reaction R02018 (nrdA, nrdB), as in step 1 of reaction sequence 1.
8) dUDP <=> dUTP. Reaction R02331 (ndk), as in step 2 of reaction sequence 1.

Reaction sequence 4
1) L-Glutamine => Carbamoyl phosphate. 2 ATP + L-Glutamine + HCO3- + H2O <=> 2 ADP + Orthophosphate + L-Glutamate + Carbamoyl phosphate (R00575, EC 6.3.5.5). Catalysed by carbamoyl-phosphate synthase large subunit: carB (LMOSLCC2376_1796); carbamoyl-phosphate synthase small subunit: carA (LMOSLCC2376_1797).
2) Carbamoyl phosphate => N-Carbamoyl-L-aspartate. Carbamoyl phosphate + L-Aspartate <=> Orthophosphate + N-Carbamoyl-L-aspartate (R01397, EC 2.1.3.2). Catalysed by aspartate carbamoyltransferase catalytic subunit: pyrB (LMOSLCC2376_1799).
3) N-Carbamoyl-L-aspartate <=> (S)-Dihydroorotate. (S)-Dihydroorotate + H2O <=> N-Carbamoyl-L-aspartate (R01993, EC 3.5.2.3). Catalysed by dihydroorotase: pyrC (LMOSLCC2376_1798).
4) (S)-Dihydroorotate <=> Orotate. (S)-Dihydroorotate + NAD+ <=> Orotate + H+ + NADH (R01869, EC 1.3.1.14). Catalysed by dihydroorotate dehydrogenase electron transfer subunit: pyrDII (LMOSLCC2376_1795); dihydroorotate dehydrogenase (NAD+) catalytic subunit: pyrD (LMOSLCC2376_1794).
5) Orotate + 5-Phospho-alpha-D-ribose 1-diphosphate <=> Orotidine 5'-phosphate. Orotidine 5'-phosphate + Diphosphate <=> Orotate + 5-Phospho-alpha-D-ribose 1-diphosphate (R01870, EC 2.4.2.10). Catalysed by orotate phosphoribosyltransferase: pyrE (LMOSLCC2376_1792).
6) Orotidine 5'-phosphate => UMP. Orotidine 5'-phosphate <=> UMP + CO2 (R00965, EC 4.1.1.23). Catalysed by orotidine-5'-phosphate decarboxylase: pyrF (LMOSLCC2376_1793).

Further reactions
* Uracil => UMP. UMP + Diphosphate <=> Uracil + 5-Phospho-alpha-D-ribose 1-diphosphate (R00966, EC 2.4.2.9). Catalysed by uracil phosphoribosyltransferase: upp (LMOSLCC2376_2432); pyrimidine operon attenuation protein / uracil phosphoribosyltransferase: pyrR (LMOSLCC2376_1801).
* UMP => Uridine. UMP + H2O <=> Uridine + Orthophosphate (R00963, EC 3.1.3.5). Catalysed by 5'-nucleotidase: LMOSLCC2376_0283, LMOSLCC2376_0112.
* Uridine => UMP. ATP + Uridine <=> ADP + UMP (R00964, EC 2.7.1.48). Catalysed by uridine kinase: udk (LMOSLCC2376_1452).
* Uracil <=> Pseudouridine 5'-phosphate. Uracil + D-Ribose 5-phosphate <=> Pseudouridine 5'-phosphate + H2O (R01055, EC 4.2.1.70). Catalysed by pseudouridylate synthase: LMOSLCC2376_2235.
* Uridine => UMP. UTP + Uridine <=> UDP + UMP (R00967). Catalysed by uridine kinase: udk.
* Uridine => UMP. GTP + Uridine <=> GDP + UMP (R00968, EC 2.7.1.48). Catalysed by uridine kinase: udk.
* Uridine => UMP. ITP + Uridine <=> IDP + UMP (R00970). Catalysed by uridine kinase: udk.
* Uridine <=> Uracil. Uridine + Orthophosphate <=> Uracil + alpha-D-Ribose 1-phosphate (R01876, EC 2.4.2.2). Catalysed by pyrimidine-nucleoside phosphorylase: pyn (LMOSLCC2376_1948).
* Uridine => UMP. dGTP + Uridine <=> dGDP + UMP (R01880). Catalysed by uridine kinase: udk.
* Uridine => UMP. dTTP + Uridine <=> dTDP + UMP (R02097). Catalysed by uridine kinase: udk.
* Uridine => UMP. dCTP + Uridine <=> dCDP + UMP (R02327). Catalysed by uridine kinase: udk.
* Uridine => UMP. dUTP + Uridine <=> dUDP + UMP (R02332). Catalysed by uridine kinase: udk.
* dUMP => dUDP. ATP + dUMP <=> ADP + dUDP (R02098, EC 2.7.4.9). Catalysed by dTMP kinase: tmk.
* dUMP => Deoxyuridine. dUMP + H2O <=> Deoxyuridine + Orthophosphate (R02102, EC 3.1.3.5). Catalysed by 5'-nucleotidase: LMOSLCC2376_0283, LMOSLCC2376_0112.
* Deoxyuridine => dUMP. ATP + Deoxyuridine <=> ADP + dUMP (R02099, EC 2.7.1.21). Catalysed by thymidine kinase: tdk (LMOSLCC2376_2438).
* Deoxyuridine <=> Uracil. Deoxyuridine + Orthophosphate <=> Uracil + 2-Deoxy-D-ribose 1-phosphate (R02484, EC 2.4.2.2). Catalysed by pyrimidine-nucleoside phosphorylase: pyn.
* dTMP => Thymidine. dTMP + H2O <=> Thymidine + Orthophosphate (R01569, EC 3.1.3.5). Catalysed by 5'-nucleotidase: LMOSLCC2376_0283, LMOSLCC2376_0112.
* Thymidine => dTMP. ATP + Thymidine <=> ADP + dTMP (R01567, EC 2.7.1.21). Catalysed by thymidine kinase: tdk.
* Thymidine <=> Thymine + 2-Deoxy-D-ribose 1-phosphate. Thymidine + Orthophosphate <=> Thymine + 2-Deoxy-D-ribose 1-phosphate (R01570, EC 2.4.2.2). Catalysed by pyrimidine-nucleoside phosphorylase: pyn.
* UTP => dUTP. UTP + Formate <=> dUTP + CO2 + H2O (R11635, EC 1.1.98.6). Catalysed by ribonucleoside-triphosphate reductase (formate): nrdD (LMOSLCC2376_0253).
* Cytosine <=> Cytidine. Cytidine + Orthophosphate <=> Cytosine + alpha-D-Ribose 1-phosphate (R02296, EC 2.4.2.2). Catalysed by pyrimidine-nucleoside phosphorylase: pyn.
* Cytidine => CMP. ATP + Cytidine <=> ADP + CMP (R00513, EC 2.7.1.48). Catalysed by uridine kinase: udk.
* CMP => Cytidine. CMP + H2O <=> Cytidine + Orthophosphate (R00511, EC 3.1.3.5). Catalysed by 5'-nucleotidase: LMOSLCC2376_0283, LMOSLCC2376_0112.
* Cytidine => CMP. UTP + Cytidine <=> UDP + CMP (R00516). Catalysed by uridine kinase: udk.
* CMP <=> CDP. ATP + CMP <=> ADP + CDP (R00512, EC 2.7.4.25). Catalysed by CMP/dCMP kinase: cmk (LMOSLCC2376_1901).
* dCMP => dUMP. dCMP + H2O <=> dUMP + Ammonia (R01663, EC 3.5.4.12). Catalysed by dCMP deaminase: comEB (LMOSLCC2376_1438).
* dCMP => Deoxycytidine. dCMP + H2O <=> Deoxycytidine + Orthophosphate (R01664, EC 3.1.3.5). Catalysed by 5'-nucleotidase: LMOSLCC2376_0283, LMOSLCC2376_0112.
* dCMP <=> dCDP. ATP + dCMP <=> ADP + dCDP (R01665, EC 2.7.4.25). Catalysed by CMP/dCMP kinase: cmk.
* 2'-Deoxy-5-hydroxymethylcytidine-5'-diphosphate => 2'-Deoxy-5-hydroxymethylcytidine-5'-triphosphate. 2'-Deoxy-5-hydroxymethylcytidine-5'-diphosphate + ATP <=> 2'-Deoxy-5-hydroxymethylcytidine-5'-triphosphate + ADP (R00139, EC 2.7.4.6). Catalysed by nucleoside-diphosphate kinase: ndk.
* Deoxycytidine => Deoxyuridine. Deoxycytidine + H2O <=> Deoxyuridine + Ammonia (R02485, EC 3.5.4.5). Catalysed by cytidine deaminase: cdd (LMOSLCC2376_1418).
* Cytidine => CMP. GTP + Cytidine <=> GDP + CMP (R00517, EC 2.7.1.48). Catalysed by uridine kinase: udk.
* Cytidine => CMP. dATP + Cytidine <=> dADP + CMP (R01548). Catalysed by uridine kinase: udk.
* Cytidine => Uridine. Cytidine + H2O <=> Uridine + Ammonia (R01878, EC 3.5.4.5). Catalysed by cytidine deaminase: cdd.
* Cytidine => CMP. dGTP + Cytidine <=> dGDP + CMP (R02091). Catalysed by uridine kinase: udk.
* Cytidine => CMP. dCTP + Cytidine <=> dCDP + CMP (R02371). Catalysed by uridine kinase: udk.
* Cytidine => CMP. dUTP + Cytidine <=> dUDP + CMP (R02372). Catalysed by uridine kinase: udk.
* CTP => dCTP. CTP + Formate <=> dCTP + CO2 + H2O (R11636, EC 1.1.98.6). Catalysed by ribonucleoside-triphosphate reductase (formate): nrdD.
* 2',3'-Cyclic UMP => 3'-UMP. 2',3'-Cyclic UMP + H2O <=> 3'-UMP (R03538, EC 3.1.4.16). Catalysed by 2',3'-cyclic-nucleotide 2'-phosphodiesterase: LMOSLCC2376_1356.
* 2',3'-Cyclic CMP => 3'-CMP. 2',3'-Cyclic CMP + H2O <=> 3'-CMP (R03929, EC 3.1.4.16). Catalysed by 2',3'-cyclic-nucleotide 2'-phosphodiesterase: LMOSLCC2376_1356.

The pathway described above: Pyrimidine metabolism - Listeria monocytogenes SLCC2376 (serotype 4c)
KEGG pathway lmon00240
Class: Metabolism > Nucleotide metabolism

Modules complete in this genome
* Pyrimidine ribonucleotide biosynthesis, UMP => UDP/UTP,CDP/CTP (M00052)
* Deoxyribonucleotide biosynthesis, ADP/GDP/CDP/UDP => dATP/dGTP/dCTP/dUTP (M00053)
* Pyrimidine deoxyribonucleotide biosynthesis, UDP => dTTP (M00938)
